One subsystem of AGORA2 Salmonella enterica subsp enterica serovar Enteritidis str 629163, a genome-scale metabolic model of Salmonella enterica subsp enterica serovar Enteritidis str 629163, version 2.01: 8 reactions and 21 genes.

- Acetyl-CoA + L-glutamate → N-acetyl-L-glutamate(2-) + CoA + H+ in the cytosol. N-acetylglutamate synthase (EC 2.3.1.1), encoded by 891414.3.2358_1.peg.
- N(2)-acetyl-L-ornithine + H2O ⇌ Acetate + Ornithine in the cytosol. Acetylornithine deacetylase, reversible (EC 3.5.1.14, 3.5.1.16), encoded by 891414.3.3192_8.peg or 891414.3.3921_14.peg or 891414.3.4448_10.peg.
- L-arginine + Glycine ⇌ guanidinoacetic acid + Ornithine in the cytosol. Glycine Amidinotransferase, Cytosolic (EC 2.1.4.1), encoded by SEEE9163_RS37835 or SEEE9163_RS32715 or WP_000130175.1 or SEEE9163_RS25660.
- Carbamoyl phosphate + Ornithine ⇌ L-citrulline + H+ + phosphate in the cytosol. ornithine carbamoyltransferase (EC 2.1.3.3), encoded by 891414.3.1106_21.peg or 891414.3.1112_21.peg.
- H+ + Ornithine → CO2 + Putrescine in the cytosol. Ornithine Decarboxylase (EC 4.1.1.17), encoded by (WP_000839732.1 or SEEE9163_RS24440 or SEEE9163_RS35875 or WP_001292402.1) or (WP_001691663.1 or SEEE9163_RS35370 or WP_000056599.1 or SEEE9163_RS40080 or SEEE9163_RS40075).
- S-Adenosylmethioninamine + Putrescine → 5-Methylthioadenosine + H+ + Spermidine in the cytosol. Spermidine Synthase (EC 2.5.1.16), encoded by SEEE9163_RS33990.
- 2-acetamido-5-oxopentanoate + NADP+ + phosphate ⇌ N-acetyl-L-gamma-glutamyl phosphate(3-) + H+ + NADPH in the cytosol. N-acetyl-g-glutamyl-phosphate reductase (EC 1.2.1.38), encoded by 891414.3.1792.peg.
- L-Glutamate 5-semialdehyde → 1-Pyrroline-5-carboxylate + H2O + H+ in the cytosol. L-Glutamate 5-Semialdehyde Dehydratase (Spontaneous), no gene assigned.

Subsystem: Urea cycle